recon2 (opencobra/cobratoolbox), a genome-scale metabolic model of an organism or community that the file does not name: subsystems with one or two reactions

- 2-(beta-D-glucosyloxy)-cis-cinnamic acid + water → cis-2-coumarate + D-glucopyranose + proton in the cytosol. beta-D-Glucosyl-2-coumarinate glucohydrolase (EC 3.2.1.21), no gene assigned.
- 2 trans-4-coumarate + dioxygen → 2 trans-caffeate in the cytosol. 4-Coumarate:oxygen oxidoreductase, encoded by HGNC:12442.
Subsystem: Stilbene, coumarine and lignin synthesis

- 2 aquacob(III)alamin + proton + NADH(2-) → 2 cob(II)alamin + 2 water + NAD(1-) in the cytosol. NADH:cob(III)alamine oxidoreductase (EC 1.16.1.3), no gene assigned.
- ATP(4-) + cob(I)alamin + proton ⇌ cobamamide + triphosphate(5-) in the mitochondrion. cob(I)alamin adenosyltransferase, mitochondrial (EC 2.5.1.17), encoded by HGNC:18871.
Subsystem: Vitamin B12 metabolism

- L-cysteine + water ⇌ hydrosulfide + proton + ammonium + pyruvate in the cytosol. L-Cysteine L-homocysteine-lyase (deaminating) Cysteine metabolism EC:4.4.1.1, encoded by HGNC:2501.
- proton + 3-mercaptopyruvate + hydrogensulfite → hydroxidodioxidosulfidosulfate(1-) + pyruvate in the cytosol. 3-Mercaptopyruvate:cyanide sulfurtransferase Cysteine metabolism EC:2.8.1.2, encoded by HGNC:12388 or HGNC:7223.
Subsystem: Cysteine Metabolism

- lipoyllysine + water ⇌ Lipoate + L-lysinium(1+) in the cytosol. RE2459, no gene assigned.
- ATP(4-) + proton + Lipoate ⇌ lipoyl-AMP(1-) + diphosphate(3-) in the cytosol. RE1944 (EC 2.7.7.63, 6.3.1.20), no gene assigned.
Subsystem: Lipoate metabolism